One subsystem of SRR9222033.asm1 (Gibbons-Lab/2021_microbiome_course_data), a genome-scale metabolic model of an organism or community that the file does not name: 4 reactions and 5 genes.
The model file names no subsystems; reactions are grouped by the subsystem or pathway that their identifiers have in BiGG, VMH, KEGG or MetaCyc, so a group may be only a fragment of its pathway.

- D-Galactose 6-phosphate <-> D-Tagatose 6-phosphate in the cytosol. Galactose-6-phosphate isomerase, encoded by k141_124_17 and k141_58_21.
- CTP + D-Tagatose 6-phosphate -> CDP + H+ + D-Tagatose 1,6-biphosphate in the cytosol. CT6PT, encoded by k141_15_9 or k141_42_9.
- ITP + D-Tagatose 6-phosphate -> H+ + IDP + D-Tagatose 1,6-biphosphate in the cytosol. IT6PT, encoded by k141_201_12.
- D-Tagatose 6-phosphate + UTP -> H+ + D-Tagatose 1,6-biphosphate + UDP in the cytosol. UT6PT, encoded by k141_15_9 or k141_42_9.

Genes: k141_15_9, k141_42_9, k141_124_17, k141_58_21, k141_201_12

Subsystem: Galactose metabolism